NADH repair in Ectocarpus
Subsystem of 16bestgem Ectocarpus sp6 SP, a genome-scale metabolic model of Ectocarpus. It holds 4 reactions and 6 genes.

1. RXN-12753
   NADH + H2O -> (S)-NADHX  (cytosol)

2. (6S)-beta-6-Hydroxy-1,4,5,6-tetrahydronicotinamide-adenine-
   ATP + (S)-NADHX -> H+ + phosphate + NADH + ADP  (cytosol)
   Genes: Ecto_sp6_S_contig33_9862_1

3. RXN-12754
   NADH + H2O -> (R)-NADHX  (cytosol)

4. (6R)-6beta-hydroxy-1,4,5,6-tetrahydronicotinamide-adenine-dinucleotide 6-epimerase
   (R)-NADHX -> (S)-NADHX  (cytosol)
   Genes: (Ecto_sp6_S_contig97_18730_1) or (Ecto_sp6_S_contig7_15995_1) or (Ecto_sp6_S_contig7_15995_1 and Ecto_sp6_S_contig7_15994_1) or (Ecto_sp6_S_contig61_14929_1 and Ecto_sp6_S_contig41_11983_1) or (Ecto_sp6_S_contig7_15994_1) or (Ecto_sp6_S_contig61_14929_1)